A KEGG organism pathway
Organism: Lachnospiraceae bacterium JLR.KK008 (Prokaryotes > Bacteria > Clostridia > unclassified Lachnospiraceae)
Derived from the reference map by orthology, which does not show that the pathway is active here.
Only part of this genome's gene assignments is listed here.

Genes:
- pfkA (V1224_01535): 6-phosphofructokinase 1 [K00850; EC 2.7.1.11]
- eno (V1224_07030): enolase 1/2/3 [K01689; EC 4.2.1.11]
- rho (V1224_04835): transcription termination factor Rho [K03628]
- dnaK (V1224_14145): molecular chaperone DnaK [K04043]
- groL (V1224_06955): chaperonin GroEL [K04077; EC 5.6.1.7]
- rnr (V1224_07040): ribonuclease R [K12573; EC 3.1.13.1]
- rny (V1224_10770): ribonucrease Y [K18682; EC 3.1.-.-]

The pathway described above: RNA degradation - Lachnospiraceae bacterium JLR.KK008
KEGG pathway lbp03018
Class: Genetic Information Processing > Folding, sorting and degradation
